TCA Cycle in Yersinia pestis Pestoides F
Subsystem of Yersinia_pestis_Pestoides_F_SEED_model (yw595/SEED), a genome-scale metabolic model of Yersinia pestis Pestoides F. It holds 14 reactions and 21 genes.

- NAD + L-Malate ⇌ NADH + Oxaloacetate + H+ in the cytosol. (S)-malate:NAD+ oxidoreductase (EC 1.1.1.299, 1.1.1.37), encoded by peg.3495.
- H2O + Acetyl-CoA + Oxaloacetate → CoA + H+ + Citrate in the cytosol. Citrate oxaloacetate-lyase ((pro-3S)-CH2COO- -> acetyl-CoA) (EC 2.3.3.3), encoded by peg.2589.
- Citrate ⇌ Isocitrate in the cytosol. citrate hydro-lyase (EC 4.2.1.3), encoded by peg.1045 and peg.2909.
- NADP + Isocitrate ⇌ NADPH + H+ + Oxalosuccinate in the cytosol. Isocitrate:NADP+ oxidoreductase (decarboxylating) (EC 1.1.1.42), encoded by peg.1860.
- H+ + Oxalosuccinate → CO2 + 2-Oxoglutarate in the cytosol. Oxalosuccinate:NADP+ oxidoreductase (decarboxylating) (EC 1.1.1.42), encoded by peg.1860.
- 2-Oxoglutarate + TPP + H+ → CO2 + 3-Carboxy-1-hydroxypropyl-ThPP in the cytosol. 2-Oxoglutarate:Thiamin diphosphate 2-oxidoreductase(decarboxylating (EC 1.2.4.2), encoded by peg.2585.
- Lipoamide + 3-Carboxy-1-hydroxypropyl-ThPP ⇌ TPP + S-Succinyldihydrolipoamide in the cytosol. 3-Carboxy-1-hydroxypropyl-ThPP:lipoamde (EC 1.2.4.2), encoded by peg.2585.
- Succinyl-CoA + Dihydrolipoamide ⇌ CoA + S-Succinyldihydrolipoamide in the cytosol. succinyl-CoA:enzyme N6-(dihydrolipoyl)lysine S-succinyltransferase (EC 2.3.1.61), encoded by peg.2584.
- Isocitrate ⇌ H2O + cis-Aconitate in the cytosol. isocitrate hydro-lyase (EC 4.2.1.3), encoded by (peg.1045) or (peg.2909).
- Citrate ⇌ H2O + cis-Aconitate in the cytosol. citrate hydro-lyase (EC 4.2.1.3), encoded by (peg.1045) or (peg.2909).
- L-Malate ⇌ H2O + Fumarate in the cytosol. (S)-Malate hydro-lyase (EC 4.2.1.2), encoded by (peg.1006) or (peg.2988).
- FAD + Succinate ⇌ Fumarate + FADH2 in the cytosol. Succinate:(acceptor) oxidoreductase (EC 1.3.99.1), encoded by (peg.2586 and peg.2587 and peg.3867 and peg.3868) or (peg.3543 and peg.3544 and peg.3545 and peg.3546).
- ATP + CoA + Succinate ⇌ ADP + Phosphate + Succinyl-CoA in the cytosol. Succinate:CoA ligase (ADP-forming) (EC 6.2.1.5), encoded by peg.2582 and peg.2583.
- NAD + Dihydrolipoamide ⇌ NADH + H+ + Lipoamide in the cytosol. Dihydrolipoamide:NAD+ oxidoreductase (EC 1.8.1.4), encoded by (peg.2908) or (peg.3462).

Genes: peg.1860, peg.1045, peg.2909, peg.3495, peg.1006, peg.2988, peg.2589, peg.2582, peg.2583, peg.2908, peg.3462, peg.2586, peg.2587, peg.3867, peg.3868, peg.3543, peg.3544, peg.3545, peg.3546, peg.2584, peg.2585